Cardiolipin Biosynthesis CL(10:0/i-13:0/i-20:0/22:0) (SMP0181006, PW182698)

Organism: Homo sapiens
Category: Metabolic

Description
Cardiolipin (CL) is an important component of the inner mitochondrial membrane where it constitutes about 20% of the total lipid composition. It is essential for the optimal function of numerous enzymes that are involved in mitochondrial energy metabolism (Wikipedia). Cardiolipin biosynthesis occurs mainly in the mitochondria, but there also exists an alternative synthesis route for CDP-diacylglycerol that takes place in the endoplasmic reticulum. This second route may supplement this pathway. All membrane-localized enzymes are coloured dark green in the image. First, dihydroxyacetone phosphate (or glycerone phosphate) from glycolysis is used by the cytosolic enzyme glycerol-3-phosphate dehydrogenase [NAD(+)] to synthesize sn-glycerol 3-phosphate. Second, the mitochondrial outer membrane enzyme glycerol-3-phosphate acyltransferase esterifies an acyl-group to the sn-1 position of sn-glycerol 3-phosphate to form 1-acyl-sn-glycerol 3-phosphate (lysophosphatidic acid or LPA). Third, the enzyme 1-acyl-sn-glycerol-3-phosphate acyltransferase converts LPA into phosphatidic acid (PA or 1,2-diacyl-sn-glycerol 3-phosphate) by esterifying an acyl-group to the sn-2 position of the glycerol backbone. PA is then transferred to the inner mitochondrial membrane to continue cardiolipin synthesis. Fourth, magnesium-dependent phosphatidate cytidylyltransferase catalyzes the conversion of PA into CDP-diacylglycerol. Fifth, CDP-diacylglycerol--glycerol-3-phosphate 3-phosphatidyltransferase synthesizes phosphatidylglycerophosphate (PGP). Sixth, phosphatidylglycerophosphatase and protein-tyrosine phosphatase dephosphorylates PGP to form phosphatidylglycerol (PG). Last, cardiolipin synthase catalyzes the synthesis of cardiolipin by transferring a phosphatidyl group from a second CDP-diacylglycerol to PG. It requires a divalent metal cation cofactor.

References
PMID 16678169, PMID 21173190, PMID 22409430, PMID 18238778, PMID 16460752, PMID 24549054, PMID 7772607, PMID 14702039, PMID 17974005